AGORA2 Escherichia coli LT 68: CoA synthesis
Organism: Escherichia coli LT 68
12 reactions and 10 genes.

- 3-methyl-2-oxobutanoate + H2O + 5,10-Methylenetetrahydrofolate → 2-Dehydropantoate + 5,6,7,8-Tetrahydrofolate in the cytosol. 3-methyl-2-oxobutanoate hydroxymethyltransferase (EC 2.1.2.11), encoded by 670890.3.4081.peg.
- 2-Dehydropantoate + H+ + NADPH → NADP+ + (R)-Pantoate in the cytosol. 2-dehydropantoate 2-reductase (EC 1.1.1.169), encoded by 670890.3.4408.peg.
- beta-alanine + ATP + (R)-Pantoate → AMP + H+ + (R)-Pantothenate + Diphosphate in the cytosol. pantothenate synthase (EC 6.3.2.1), encoded by 670890.3.4080.peg.
- ATP + (R)-Pantothenate → D-4-Phosphopantothenate + ADP + H+ in the cytosol. Pantothenate Kinase (EC 2.7.1.33), encoded by 670890.3.941_7.peg.
- D-4-Phosphopantothenate + ATP + L-cysteine → N-((R)-4-Phosphopantothenoyl)-L-cysteine + AMP + H+ + Diphosphate in the cytosol. Phosphopantothenate-Cysteine Ligase (EC 6.3.2.-, 6.3.2.5), encoded by ECLT68_1522.
- N-((R)-4-Phosphopantothenoyl)-L-cysteine + H+ → CO2 + Pantetheine 4-phosphate in the cytosol. Phosphopantothenoylcysteine Decarboxylase (EC 4.1.1.36), encoded by 670890.3.1465.peg.
- ATP + H+ + Pantetheine 4-phosphate → Dephospho-CoA + Diphosphate in the cytosol. Phosphopantetheine Adenylyltransferase (Ec 2.7.7.3), encoded by 670890.3.1459_15.peg.
- ATP + Dephospho-CoA → ADP + CoA + H+ in the cytosol. Dephospho Coenzyme A Kinase (EC 2.7.1.24), encoded by 670890.3.4048_12.peg.
- ATP + pantetheine ⇌ ADP + H+ + Pantetheine 4-phosphate in the cytosol. ATP:Pantothenate 4-Phosphotransferase (EC 2.7.1.33), encoded by 670890.3.941_7.peg.
- D-4-Phosphopantothenate + CTP + L-cysteine → N-((R)-4-Phosphopantothenoyl)-L-cysteine + CMP + H+ + Diphosphate in the cytosol. (R)-4-Phosphopantothenate:L-Cysteine Ligase Ec:6.3.2.5, encoded by 670890.3.1465.peg.
- apoprotein + CoA → acyl carrier protein + H+ + adenosine 3,5-bismonophosphate(4-) in the cytosol. acyl-carrier protein synthase (EC 2.7.8.7), encoded by ECLT68_2533.
- acyl carrier protein + H2O → apoprotein + H+ + Pantetheine 4-phosphate in the cytosol. [acyl-carrier-protein] phosphodiesterase (EC 3.1.4.14), encoded by ECLT68_4549.